Path2Models BMID000000140312: Histidine metabolism
Organism: Brachyspira hyodysenteriae (strain ATCC 49526 / WA1)
14 reactions and 24 genes.
The model assigns no subsystems; reactions are grouped by the KEGG pathway of their KEGG reaction, so a group may be only a fragment of its pathway. Arrows are two-way because the pipeline did not curate directions.

1. 4-imidazolone-5-propanoate amidohydrolase, EC 3.5.2.7
   H(+) + H2O + 4-Imidazolone-5-propanoate <-> H(+) + N-formimidoyl-L-glutamate(1-)  (intracellular)
   Genes: BHWA1_00804 or MetaCyc_GJI7_802_MONOMER

2. 1-(5-phospho-D-ribosyl)-ATP:diphosphate phospho-alpha-D-ribosyl-transferase, EC 2.4.2.17
   ATP + 5-phosphoribosyl diphosphate <-> diphosphate(3-) + 1-(5-phospho-D-ribosyl)-ATP  (intracellular)
   Genes: BHWA1_02329 or BHWA1_02331 or MetaCyc_GJI7_2315_MONOMER or MetaCyc_GJI7_2317_MONOMER

3. Phosphoribosyl-ATP pyrophosphohydrolase, EC 3.6.1.31
   H(+) + diphosphate(3-) + 1-(5-phosphoribosyl)-5'-AMP <-> 1-(5-phospho-D-ribosyl)-ATP + H2O  (intracellular)
   Genes: BHWA1_02118 or MetaCyc_GJI7_2105_MONOMER

4. 5-Amino-2-oxopentanoate:2-oxoglutarate aminotransferase, EC 2.6.1.9
   3-(imidazol-4-yl)-2-oxopropyl phosphate(2-) + L-glutamate <-> L-histidinol phosphate(1-) + 2-oxoglutarate  (intracellular)
   Genes: BHWA1_01658 or BHWA1_02069 or MetaCyc_GJI7_1649_MONOMER or MetaCyc_GJI7_2056_MONOMER

5. R00270
   H(+) + H2O + 4-oxoglutaramate <-> H(+) + NH4(+) + 2-oxoglutarate  (intracellular)

6. L-Histidinol-phosphate phosphohydrolase, EC 3.1.3.15
   L-histidinol(1+) + phosphate <-> L-histidinol phosphate(1-) + H2O  (intracellular)
   Genes: BHWA1_00960 or MetaCyc_GJI7_955_MONOMER

7. D-erythro-1-(Imidazol-4-yl)glycerol 3-phosphate hydro-lyase, EC 4.2.1.19
   3-(imidazol-4-yl)-2-oxopropyl phosphate(2-) + H2O <-> D-erythro-1-(imidazol-4-yl)glycerol 3-phosphate(2-)  (intracellular)
   Genes: BHWA1_01465 or MetaCyc_GJI7_1457_MONOMER

8. R04558, EC 2.4.2.-, 4.1.3.-
   H(+) + D-erythro-1-(imidazol-4-yl)glycerol 3-phosphate(2-) + 5-amino-1-(5-phospho-D-ribosyl)imidazole-4-carboxamide(2-) + L-glutamate <-> 5-[(5-phospho-1-deoxy-D-ribulos-1-ylimino)methylamino]-1-(5-phospho-D-ribosyl)imidazole-4-carboxamide + L-glutamine zwitterion  (intracellular)
   Genes: BHWA1_01740 or BHWA1_01466 or MetaCyc_GJI7_1458_MONOMER or MetaCyc_GJI7_1729_MONOMER

9. N-(5'-Phospho-D-ribosylformimino)-5-amino-1- (5''-phospho-D-ribosyl)-4-imidazolecarboxamide ketol-isomerase, EC 5.3.1.16
   1-(5-phospho-D-ribosyl)-5-[(5-phospho-D-ribosylamino)methylideneamino]imidazole-4-carboxamide(4-) <-> 5-[(5-phospho-1-deoxy-D-ribulos-1-ylimino)methylamino]-1-(5-phospho-D-ribosyl)imidazole-4-carboxamide  (intracellular)
   Genes: BHWA1_02263 or MetaCyc_GJI7_1729_MONOMER

10. 1-(5-phospho-D-ribosyl)-AMP 1,6-hydrolase, EC 3.5.4.19
   1-(5-phospho-D-ribosyl)-5-[(5-phospho-D-ribosylamino)methylideneamino]imidazole-4-carboxamide(4-) <-> 1-(5-phosphoribosyl)-5'-AMP + H2O  (intracellular)
   Genes: BHWA1_02118 or MetaCyc_GJI7_2105_MONOMER

11. R04282
   H(+) + H2O + 4-Imidazolone-5-propanoate <-> H(+) + formyl-isoglutamine  (intracellular)

12. Imidazole acetaldehyde:NAD+ oxidoreductase, EC 1.2.1.3
   2 H(+) + NADH(2-) + imidazole-4-acetate <-> imidazole-4-acetaldehyde + H2O + NAD(+)  (intracellular)
   Genes: BHWA1_00568

13. L-histidinal:NAD+ oxidoreductase, EC 1.1.1.23
   H2O + L-histidinal + NAD(+) <-> 2 H(+) + NADH(2-) + L-histidine zwitterion  (intracellular)
   Genes: BHWA1_02328 or MetaCyc_GJI7_2314_MONOMER

14. L-Histidinol:NAD+ oxidoreductase, EC 1.1.1.23
   H(+) + NADH(2-) + L-histidinal <-> L-histidinol(1+) + NAD(+)  (intracellular)
   Genes: BHWA1_02328 or MetaCyc_GJI7_2314_MONOMER

Genes: BHWA1_00804, MetaCyc_GJI7_802_MONOMER, BHWA1_00568, BHWA1_02329, BHWA1_02331, MetaCyc_GJI7_2315_MONOMER, MetaCyc_GJI7_2317_MONOMER, BHWA1_02328, MetaCyc_GJI7_2314_MONOMER, BHWA1_00960, MetaCyc_GJI7_955_MONOMER, BHWA1_01658, BHWA1_02069, MetaCyc_GJI7_1649_MONOMER, MetaCyc_GJI7_2056_MONOMER, BHWA1_01465, MetaCyc_GJI7_1457_MONOMER, BHWA1_02263, MetaCyc_GJI7_1729_MONOMER, BHWA1_02118, MetaCyc_GJI7_2105_MONOMER, BHWA1_01740, BHWA1_01466, MetaCyc_GJI7_1458_MONOMER